A KEGG organism pathway
Organism: Rhodocyclaceae bacterium Thauera-like (Prokaryotes > Bacteria > Betaproteobacteria > unclassified Rhodocyclaceae) (part 7 of 7)
Derived from the reference map by orthology, which does not show that the pathway is active here.

Further reactions
Indole <=> L-Tryptophan. L-Serine + Indole <=> L-Tryptophan + H2O (R00674, EC 4.2.1.20). Catalysed by tryptophan synthase alpha chain: B4966_04340; tryptophan synthase beta chain: B4966_04335; tryptophan synthase beta chain: B4966_02685.
O-Phospho-L-serine <=> L-Cysteine. O-Phospho-L-serine + Hydrogen sulfide <=> L-Cysteine + Orthophosphate (R07274, EC 2.5.1.47). Catalysed by cysteine synthase: B4966_01585.
Thymine <=> Thymidine. Thymidine + Orthophosphate <=> Thymine + 2-Deoxy-D-ribose 1-phosphate (R01570, EC 2.4.2.2). Catalysed by purine/pyrimidine-nucleoside phosphorylase: B4966_06440.
dTTP <=> dTMP. dTTP + H2O <=> dTMP + Diphosphate (R11323, EC 3.6.1.-). Catalysed by nucleoside triphosphate pyrophosphatase: B4966_01785.
Thymidine <=> dTMP. dTMP + H2O <=> Thymidine + Orthophosphate (R01569, EC 3.1.3.5). Catalysed by 5'/3'-nucleotidase: B4966_09900.
3-Hydroxypimeloyl-CoA <=> 3-Oxopimeloyl-CoA. 3-Hydroxypimeloyl-CoA + NAD+ <=> 3-Oxopimeloyl-CoA + NADH + H+ (R05305, EC 1.1.1.35). Catalysed by 3-hydroxyacyl-CoA dehydrogenase / enoyl-CoA hydratase / 3-hydroxybutyryl-CoA epimerase: B4966_00580; 3-hydroxyacyl-CoA dehydrogenase: B4966_00595.
3-Oxopimeloyl-CoA <=> Glutaryl-CoA. 3-Oxopimeloyl-CoA + CoA <=> Glutaryl-CoA + Acetyl-CoA (R05586, EC 2.3.1.16). Catalysed by acetyl-CoA acyltransferase: B4966_00600.
Biotin <=> Biotinyl-5'-AMP. ATP + Biotin <=> Diphosphate + Biotinyl-5'-AMP (R01074, EC 6.3.4.15). Catalysed by BirA family transcriptional regulator, biotin operon repressor / biotin---[acetyl-CoA-carboxylase] ligase: B4966_02695.
Biotinyl-5'-AMP <=> Holo-[carboxylase]. Biotinyl-5'-AMP + Apo-[carboxylase] <=> AMP + Holo-[carboxylase] (R05145, EC 6.3.4.15). Catalysed by BirA family transcriptional regulator, biotin operon repressor / biotin---[acetyl-CoA-carboxylase] ligase: B4966_02695.
Urea <=> HCO3-. Urea + 2 H2O <=> HCO3- + 2 Ammonia (R13420, EC 3.5.1.5). Catalysed by urease subunit alpha: B4966_08680; urease subunit beta: B4966_08685; urease subunit gamma: B4966_08690.
HCO3- <=> CO2. HCO3- + H+ <=> CO2 + H2O (R10092, EC 4.2.1.1). Catalysed by carbonic anhydrase: B4966_14990; carbonic anhydrase: B4966_12980.
ADP-glucose <=> alpha-Maltose 1-phosphate. ADP-glucose + D-Glucose 1-phosphate <=> ADP + alpha-Maltose 1-phosphate (R11530, EC 2.4.1.342). Catalysed by alpha-maltose-1-phosphate synthase: B4966_13440.
S-Adenosyl-L-homocysteine <=> S-Inosyl-L-homocysteine. S-Adenosyl-L-homocysteine + H2O <=> S-Inosyl-L-homocysteine + Ammonia (R00193, EC 3.5.4.28). Catalysed by 5-methylthioadenosine/S-adenosylhomocysteine deaminase: B4966_10030.
7,8-Dihydrobiopterin <=> Biopterin. 7,8-Dihydrobiopterin + NADP+ <=> Biopterin + NADPH + H+ (R12644, EC 1.5.1.33). Catalysed by pteridine reductase: B4966_00170.
Tetrahydrobiopterin <=> Biopterin. Tetrahydrobiopterin + 2 NADP+ <=> Biopterin + 2 NADPH + 2 H+ (R01812, EC 1.5.1.33). Catalysed by pteridine reductase: B4966_00170.
4a-Hydroxytetrahydrobiopterin <=> Dihydrobiopterin. 4a-Hydroxytetrahydrobiopterin <=> Dihydrobiopterin + H2O (R04734, EC 4.2.1.96). Catalysed by 4a-hydroxytetrahydrobiopterin dehydratase: B4966_12105.
Tetrahydrobiopterin <=> 7,8-Dihydrobiopterin. Tetrahydrobiopterin + NADP+ <=> 7,8-Dihydrobiopterin + NADPH + H+ (R11765, EC 1.5.1.3, 1.5.1.33). Catalysed by dihydrofolate reductase: B4966_13100; pteridine reductase: B4966_00170.
O-Acetyl-L-serine <=> S-Sulfo-L-cysteine. O-Acetyl-L-serine + Thiosulfate <=> S-Sulfo-L-cysteine + Acetate (R03132, EC 2.5.1.144). Catalysed by S-sulfo-L-cysteine synthase (O-acetyl-L-serine-dependent): B4966_09975.
Reduced FMN <=> Dimethylbenzimidazole. Reduced FMN + Oxygen <=> Dimethylbenzimidazole + D-Erythrose 4-phosphate + H2O (R09083, EC 1.13.11.79). Catalysed by 5,6-dimethylbenzimidazole synthase: B4966_13360.
Reduced FMN <=> Prenylated FMNH2. Dimethylallyl phosphate + Reduced FMN <=> Prenylated FMNH2 + Orthophosphate (R11225, EC 2.5.1.129). Catalysed by flavin prenyltransferase: B4966_13945.
Molybdoenzyme molybdenum cofactor <=> Guanylyl molybdenum cofactor. Molybdoenzyme molybdenum cofactor + GTP <=> Guanylyl molybdenum cofactor + Diphosphate (R11581, EC 2.7.7.77). Catalysed by molybdenum cofactor guanylyltransferase: B4966_02515.
Propanoate <=> Propanoyl-CoA. ATP + Propanoate + CoA <=> AMP + Diphosphate + Propanoyl-CoA (R00925, EC 6.2.1.1, 6.2.1.17). Catalysed by acetyl-CoA synthetase: B4966_06465, B4966_09325; propionyl-CoA synthetase: B4966_05055.
Propanoate <=> Propanoyl phosphate. ATP + Propanoate <=> ADP + Propanoyl phosphate (R01353, EC 2.7.2.1). Catalysed by acetate kinase: B4966_00795.
D-Tagatose 6-phosphate <=> D-Tagatose 1,6-bisphosphate. D-Tagatose 6-phosphate + ATP <=> D-Tagatose 1,6-bisphosphate + ADP (R03236, EC 2.7.1.11). Catalysed by ATP-dependent phosphofructokinase / diphosphate-dependent phosphofructokinase: B4966_07630.
myo-Inositol 4-phosphate <=> myo-Inositol. myo-Inositol 4-phosphate + H2O <=> myo-Inositol + Orthophosphate (R01186, EC 3.1.3.25). Catalysed by myo-inositol-1(or 4)-monophosphatase: B4966_03730, B4966_07390.
4-Aminobutyraldehyde <=> 4-Aminobutanoate. 4-Aminobutyraldehyde + NADP+ + H2O <=> 4-Aminobutanoate + NADPH + H+ (R01986, EC 1.2.1.3). Catalysed by aldehyde dehydrogenase (NAD+): B4966_03365.
4-Aminobutyraldehyde <=> 4-Aminobutanoate. 4-Aminobutyraldehyde + NAD+ + H2O <=> 4-Aminobutanoate + NADH + H+ (R02549, EC 1.2.1.3). Catalysed by aldehyde dehydrogenase (NAD+): B4966_03365.
L-Glutamate 5-semialdehyde <=> L-Glutamate. L-Glutamate 5-semialdehyde + NAD+ + H2O <=> L-Glutamate + NADH + H+ (R00245, EC 1.2.1.88). Catalysed by RHH-type transcriptional regulator, proline utilization regulon repressor / proline dehydrogenase / delta 1-pyrroline-5-carboxylate dehydrogenase: putA.
3'-Phosphoadenylyl sulfate <=> Adenylyl sulfate. 3'-Phosphoadenylyl sulfate + H2O <=> Adenylyl sulfate + Orthophosphate (R00508, EC 3.1.3.7). Catalysed by 3'(2'), 5'-bisphosphate nucleotidase: B4966_01840.
sn-Glycerol 3-phosphate <=> Glycerone phosphate. sn-Glycerol 3-phosphate + NAD+ <=> Glycerone phosphate + NADH + H+ (R00842, EC 1.1.1.94). Catalysed by glycerol-3-phosphate dehydrogenase (NAD(P)+): B4966_03830.
sn-Glycerol 3-phosphate <=> Glycerone phosphate. sn-Glycerol 3-phosphate + NADP+ <=> Glycerone phosphate + NADPH + H+ (R00844, EC 1.1.1.94). Catalysed by glycerol-3-phosphate dehydrogenase (NAD(P)+): B4966_03830.
sn-Glycerol 3-phosphate <=> 1-Acyl-sn-glycerol 3-phosphate. Acyl phosphate + sn-Glycerol 3-phosphate <=> 1-Acyl-sn-glycerol 3-phosphate + Orthophosphate (R12241, EC 2.3.1.275). Catalysed by acyl phosphate:glycerol-3-phosphate acyltransferase: B4966_11140.
1,2-Diacyl-sn-glycerol <=> Phosphatidate. ATP + 1,2-Diacyl-sn-glycerol <=> ADP + Phosphatidate (R02240, EC 2.7.1.107). Catalysed by diacylglycerol kinase (ATP): B4966_12770.
1,2-Diacyl-sn-glycerol <=> 1,2-Diacyl-3-alpha-D-glucosyl-sn-glycerol. UDP-glucose + 1,2-Diacyl-sn-glycerol <=> UDP + 1,2-Diacyl-3-alpha-D-glucosyl-sn-glycerol (R10850, EC 2.4.1.337). Catalysed by 1,2-diacylglycerol 3-alpha-glucosyltransferase: B4966_03225.
CDP-diacylglycerol <=> Phosphatidylglycerophosphate. CDP-diacylglycerol + sn-Glycerol 3-phosphate <=> CMP + Phosphatidylglycerophosphate (R01801, EC 2.7.8.5). Catalysed by CDP-diacylglycerol---glycerol-3-phosphate 3-phosphatidyltransferase: B4966_05980.
Phosphatidylglycerophosphate <=> Phosphatidylglycerol. Phosphatidylglycerophosphate + H2O <=> Phosphatidylglycerol + Orthophosphate (R02029, EC 3.1.3.27). Catalysed by phosphatidylglycerophosphatase A: B4966_14295.
Cardiolipin <=> Phosphatidylglycerol. 2 Phosphatidylglycerol <=> Cardiolipin + Glycerol (R07390, EC 2.7.8.-). Catalysed by cardiolipin synthase A/B: B4966_02755.
D-Glucose 6-phosphate <=> D-Fructose 6-phosphate (R00771, EC 5.3.1.9). Catalysed by glucose-6-phosphate isomerase: B4966_08975.
D-Ornithine <=> 5-Amino-2-oxopentanoic acid. D-Ornithine + 2-Oxo acid <=> 5-Amino-2-oxopentanoic acid + D-Amino acid (R02459, EC 2.6.1.21). Catalysed by D-alanine transaminase: B4966_00260.
Cys-Gly <=> Glycine + L-Cysteine. Cys-Gly + H2O <=> L-Cysteine + Glycine (R00899, EC 3.4.11.1, 3.4.11.2). Catalysed by leucyl aminopeptidase: B4966_08405; aminopeptidase N: B4966_06115.
Glutathione <=> R-S-Glutathione. RX + Glutathione <=> Halide + R-S-Glutathione (R03522, EC 2.5.1.18). Catalysed by glutathione S-transferase: B4966_01300.
R-S-Cysteinylglycine <=> S-Substituted L-cysteine. R-S-Cysteinylglycine + H2O <=> S-Substituted L-cysteine + Glycine (R04951, EC 3.4.11.1, 3.4.11.2). Catalysed by leucyl aminopeptidase: B4966_08405; aminopeptidase N: B4966_06115.
Glutathione disulfide <=> Glutathione. Hydrogen peroxide + 2 Glutathione <=> Glutathione disulfide + 2 H2O (R00274, EC 1.11.1.9). Catalysed by glutathione peroxidase: B4966_07450.
Tetrathionate <=> Thiosulfate. Tetrathionate + 2 e- <=> 2 Thiosulfate (R10150). Catalysed by tetrathionate reductase subunit A: B4966_00210; tetrathionate reductase subunit B: B4966_00220; tetrathionate reductase subunit C: B4966_00215.
L-Fuculose 1-phosphate <=> Glycerone phosphate. L-Fuculose 1-phosphate <=> Glycerone phosphate + (S)-Lactaldehyde (R02262, EC 4.1.2.17). Catalysed by L-fuculose-phosphate aldolase: B4966_13550.
Nitroalkane <=> Nitrite. Ethylnitronate + Oxygen + Reduced FMN <=> Acetaldehyde + Nitrite + FMN + H2O (R00025, EC 1.13.12.16). Catalysed by nitronate monooxygenase: B4966_00850, B4966_06060.
Peptide <=> L-Proline. Peptide + H2O <=> L-Proline + Peptide (R00135, EC 3.4.11.5). Catalysed by proline iminopeptidase: B4966_08290.
L-Asparagine <=> L-Aspartate. L-Asparagine + H2O <=> L-Aspartate + Ammonia (R00485, EC 3.5.1.1). Catalysed by L-asparaginase: B4966_00535, ansA (B4966_05730).
L-Asparagine <=> L-Aspartate. ATP + L-Aspartate + L-Glutamine + H2O <=> AMP + Diphosphate + L-Asparagine + L-Glutamate (R00578, EC 6.3.5.4). Catalysed by asparagine synthase (glutamine-hydrolysing): B4966_11295, B4966_11350, B4966_13490, B4966_14285.
ITP <=> IMP. ITP + H2O <=> IMP + Diphosphate (R00720, EC 3.6.1.66). Catalysed by XTP/dITP diphosphohydrolase: B4966_13780.
ITP <=> IDP. ATP + IDP <=> ADP + ITP (R00722, EC 2.7.4.6). Catalysed by nucleoside-diphosphate kinase: B4966_03010.
ADP-ribose <=> D-Ribose 5-phosphate. ADP-ribose + H2O <=> AMP + D-Ribose 5-phosphate (R01054, EC 3.6.1.13, 3.6.1.-). Catalysed by ADP-ribose diphosphatase: B4966_04810.
O-Acetyl-L-homoserine <=> L-Homocysteine. O-Acetyl-L-homoserine + Hydrogen sulfide <=> L-Homocysteine + Acetate (R01287, EC 2.5.1.49). Catalysed by O-acetylhomoserine (thiol)-lyase: B4966_00650, B4966_04875, B4966_07680.
Acyl-[acyl-carrier protein] <=> trans-2,3-Dehydroacyl-[acyl-carrier protein]. Acyl-[acyl-carrier protein] + NADP+ <=> trans-2,3-Dehydroacyl-[acyl-carrier protein] + NADPH + H+ (R01404, EC 1.3.1.10). Catalysed by enoyl-[acyl-carrier protein] reductase I: B4966_07860, B4966_08350.
Cob(I)alamin <=> Cobamide coenzyme. ATP + Cob(I)alamin <=> Triphosphate + Cobamide coenzyme (R01492, EC 2.5.1.17). Catalysed by cob(I)alamin adenosyltransferase: B4966_03405; cob(I)alamin adenosyltransferase: B4966_14455.
Deoxycytidine <=> dCMP. dCMP + H2O <=> Deoxycytidine + Orthophosphate (R01664, EC 3.1.3.5). Catalysed by 5'/3'-nucleotidase: B4966_09900.
(R)-S-Lactoylglutathione <=> (R)-Lactate. (R)-S-Lactoylglutathione + H2O <=> Glutathione + (R)-Lactate (R01736, EC 3.1.2.6). Catalysed by hydroxyacylglutathione hydrolase: B4966_07120, B4966_14205.
O-Acetyl-L-homoserine <=> L-Homoserine. Acetyl-CoA + L-Homoserine <=> CoA + O-Acetyl-L-homoserine (R01776, EC 2.3.1.31). Catalysed by homoserine O-acetyltransferase/O-succinyltransferase: B4966_14960.
O-Acetyl-L-homoserine <=> L-Homocysteine. O-Acetyl-L-homoserine + Thiosulfate + Thioredoxin + H+ <=> L-Homocysteine + Sulfite + Thioredoxin disulfide + Acetate (R02026). Catalysed by cystathionine gamma-synthase: B4966_06020; O-acetylhomoserine (thiol)-lyase: B4966_00650, B4966_04875, B4966_07680.
Imidazole-4-acetaldehyde <=> Imidazole-4-acetate. Imidazole-4-acetaldehyde + NAD+ + H2O <=> Imidazole-4-acetate + NADH + H+ (R04065, EC 1.2.1.3). Catalysed by aldehyde dehydrogenase (NAD+): B4966_03365.
Nicotinamide-beta-riboside <=> Nicotinamide D-ribonucleotide. Nicotinamide D-ribonucleotide + H2O <=> Nicotinamide-beta-riboside + Orthophosphate (R02323, EC 3.1.3.5). Catalysed by 5'/3'-nucleotidase: B4966_09900.
Nicotinamide D-ribonucleotide <=> NAD+. ATP + Nicotinamide D-ribonucleotide <=> Diphosphate + NAD+ (R00137, EC 2.7.7.18). Catalysed by nicotinate-nucleotide adenylyltransferase: B4966_01800.
Nicotinamide D-ribonucleotide <=> Nicotinate D-ribonucleotide. Nicotinamide D-ribonucleotide + H2O <=> Nicotinate D-ribonucleotide + Ammonia (R02322, EC 3.5.1.42). Catalysed by nicotinamide-nucleotide amidase: B4966_14300.
Deoxyuridine <=> dUMP. dUMP + H2O <=> Deoxyuridine + Orthophosphate (R02102, EC 3.1.3.5). Catalysed by 5'/3'-nucleotidase: B4966_09900.
(R)-S-Lactoylglutathione <=> Methylglyoxal. (R)-S-Lactoylglutathione <=> Glutathione + Methylglyoxal (R02530, EC 4.4.1.5). Catalysed by lactoylglutathione lyase: B4966_02040, B4966_11150.
beta-D-Fructose 6-phosphate <=> alpha-D-Glucose 6-phosphate. alpha-D-Glucose 6-phosphate <=> beta-D-Fructose 6-phosphate (R02740, EC 5.3.1.9). Catalysed by glucose-6-phosphate isomerase: B4966_08975.
3-Oxoacyl-[acyl-carrier protein] <=> (3R)-3-Hydroxyacyl-[acyl-carrier protein]. (3R)-3-Hydroxyacyl-[acyl-carrier protein] + NADP+ <=> 3-Oxoacyl-[acyl-carrier protein] + NADPH + H+ (R02767, EC 1.1.1.100). Catalysed by 3-oxoacyl-[acyl-carrier protein] reductase: fabG.
UDP-N-acetylmuramoyl-L-alanine <=> UDP-N-acetylmuramoyl-L-alanyl-D-glutamate. ATP + UDP-N-acetylmuramoyl-L-alanine + D-Glutamate <=> ADP + Orthophosphate + UDP-N-acetylmuramoyl-L-alanyl-D-glutamate (R02783, EC 6.3.2.9). Catalysed by UDP-N-acetylmuramoylalanine--D-glutamate ligase: B4966_12625.
UDP-N-acetylmuramoyl-L-alanyl-gamma-D-glutamyl-L-lysine <=> UDPMurNAc(oyl-L-Ala-D-gamma-Glu-L-Lys-D-Ala-D-Ala). ATP + UDP-N-acetylmuramoyl-L-alanyl-gamma-D-glutamyl-L-lysine + D-Alanyl-D-alanine <=> ADP + Orthophosphate + UDPMurNAc(oyl-L-Ala-D-gamma-Glu-L-Lys-D-Ala-D-Ala) (R04573, EC 6.3.2.10). Catalysed by UDP-N-acetylmuramoyl-tripeptide--D-alanyl-D-alanine ligase: B4966_12635.
UDPMurNAc(oyl-L-Ala-D-gamma-Glu-L-Lys-D-Ala-D-Ala) <=> MurAc(oyl-L-Ala-D-gamma-Glu-L-Lys-D-Ala-D-Ala)-diphospho-undecaprenol. UDPMurNAc(oyl-L-Ala-D-gamma-Glu-L-Lys-D-Ala-D-Ala) + di-trans,poly-cis-Undecaprenyl phosphate <=> UMP + MurAc(oyl-L-Ala-D-gamma-Glu-L-Lys-D-Ala-D-Ala)-diphospho-undecaprenol (R05629, EC 2.7.8.13). Catalysed by phospho-N-acetylmuramoyl-pentapeptide-transferase: B4966_12630.
MurAc(oyl-L-Ala-D-gamma-Glu-L-Lys-D-Ala-D-Ala)-diphospho-undecaprenol <=> Undecaprenyl-diphospho-N-acetylmuramoyl-(N-acetylglucosamine)-L-alanyl-gamma-D-glutamyl-L-lysyl-D-alanyl-D-alanine. MurAc(oyl-L-Ala-D-gamma-Glu-L-Lys-D-Ala-D-Ala)-diphospho-undecaprenol + UDP-N-acetyl-alpha-D-glucosamine <=> Undecaprenyl-diphospho-N-acetylmuramoyl-(N-acetylglucosamine)-L-alanyl-gamma-D-glutamyl-L-lysyl-D-alanyl-D-alanine + UDP (R05662, EC 2.4.1.227). Catalysed by UDP-N-acetylglucosamine--N-acetylmuramyl-(pentapeptide) pyrophosphoryl-undecaprenol N-acetylglucosamine transferase: B4966_12615.
XTP <=> Xanthosine 5'-phosphate. XTP + H2O <=> Xanthosine 5'-phosphate + Diphosphate (R02720, EC 3.6.1.66). Catalysed by XTP/dITP diphosphohydrolase: B4966_13780.
Pantetheine <=> Pantetheine 4'-phosphate. ATP + Pantetheine <=> ADP + Pantetheine 4'-phosphate (R02971, EC 2.7.1.33). Catalysed by type III pantothenate kinase: B4966_02690.
UDP-N-acetylmuramoyl-L-alanine <=> UDP-N-acetylmuramate. ATP + UDP-N-acetylmuramate + L-Alanine <=> ADP + Orthophosphate + UDP-N-acetylmuramoyl-L-alanine (R03193, EC 6.3.2.8). Catalysed by UDP-N-acetylmuramate--alanine ligase: B4966_12610.
O-Acetyl-L-homoserine <=> L-Cystathionine. O-Acetyl-L-homoserine + L-Cysteine <=> L-Cystathionine + Acetate (R03217, EC 2.5.1.48). Catalysed by cystathionine gamma-synthase: B4966_06020.
4-Trimethylammoniobutanal <=> 4-Trimethylammoniobutanoate. 4-Trimethylammoniobutanal + NAD+ + H2O <=> 4-Trimethylammoniobutanoate + NADH + H+ (R03283, EC 1.2.1.3). Catalysed by aldehyde dehydrogenase (NAD+): B4966_03365.
3'-AMP <=> Adenosine. 3'-AMP + H2O <=> Adenosine + Orthophosphate (R01562, EC 3.1.3.6). Catalysed by 5'/3'-nucleotidase: B4966_09900.
3'-UMP <=> Uridine. 3'-UMP + H2O <=> Uridine + Orthophosphate (R01877, EC 3.1.3.6). Catalysed by 5'/3'-nucleotidase: B4966_09900.
Carbamate <=> Carbamoyl phosphate. ATP + Carbamate <=> ADP + Carbamoyl phosphate (R01395, EC 6.3.5.5). Catalysed by carbamoyl-phosphate synthase large subunit: carB; carbamoyl-phosphate synthase small subunit: B4966_04475.
Hydrogen selenide <=> Selenophosphoric acid. ATP + Hydrogen selenide + H2O <=> AMP + Selenophosphoric acid + Orthophosphate (R03595, EC 2.7.9.3). Catalysed by selenide, water dikinase: B4966_06235.
Glutaminyl-tRNA <=> L-Glutamine. ATP + L-Glutamine + tRNA(Gln) <=> AMP + Diphosphate + Glutaminyl-tRNA (R03652, EC 6.1.1.18). Catalysed by glutaminyl-tRNA synthetase: B4966_13260.
Phylloquinone <=> Phylloquinol. Phylloquinone + NADH + H+ <=> Phylloquinol + NAD+ (R03816, EC 1.6.5.2). Catalysed by NAD(P)H dehydrogenase (quinone): B4966_06070.
Glutaminyl-tRNA <=> L-Glutamyl-tRNA(Gln). Glutaminyl-tRNA + L-Glutamate + Orthophosphate + ADP <=> L-Glutamyl-tRNA(Gln) + L-Glutamine + ATP + H2O (R03905, EC 6.3.5.7). Catalysed by aspartyl-tRNA(Asn)/glutamyl-tRNA(Gln) amidotransferase subunit A: B4966_00305; aspartyl-tRNA(Asn)/glutamyl-tRNA(Gln) amidotransferase subunit B: gatB (B4966_00310); aspartyl-tRNA(Asn)/glutamyl-tRNA(Gln) amidotransferase subunit C: B4966_00300.
3'-CMP <=> Cytidine. 3'-CMP + H2O <=> Cytidine + Orthophosphate (R02370, EC 3.1.3.6). Catalysed by 5'/3'-nucleotidase: B4966_09900.
3-Hydroxyisovaleryl-CoA <=> 3-Methylcrotonyl-CoA. 3-Hydroxyisovaleryl-CoA <=> 3-Methylcrotonyl-CoA + H2O (R04137, EC 4.2.1.17). Catalysed by enoyl-CoA hydratase: B4966_11760; 3-hydroxyacyl-CoA dehydrogenase / enoyl-CoA hydratase / 3-hydroxybutyryl-CoA epimerase: B4966_00580.
2-Aminoethylphosphonate <=> Phosphonoacetaldehyde. 2-Aminoethylphosphonate + Pyruvate <=> Phosphonoacetaldehyde + L-Alanine (R04152, EC 2.6.1.37). Catalysed by 2-aminoethylphosphonate-pyruvate transaminase: B4966_09485.
(2S,3S)-3-Hydroxy-2-methylbutanoyl-CoA <=> 2-Methylacetoacetyl-CoA. (2S,3S)-3-Hydroxy-2-methylbutanoyl-CoA + NAD+ <=> 2-Methylacetoacetyl-CoA + NADH + H+ (R04203, EC 1.1.1.35). Catalysed by 3-hydroxyacyl-CoA dehydrogenase / enoyl-CoA hydratase / 3-hydroxybutyryl-CoA epimerase: B4966_00580.
(2S,3S)-3-Hydroxy-2-methylbutanoyl-CoA <=> 2-Methylbut-2-enoyl-CoA. (2S,3S)-3-Hydroxy-2-methylbutanoyl-CoA <=> 2-Methylbut-2-enoyl-CoA + H2O (R04204, EC 4.2.1.17). Catalysed by enoyl-CoA hydratase: B4966_11760; 3-hydroxyacyl-CoA dehydrogenase / enoyl-CoA hydratase / 3-hydroxybutyryl-CoA epimerase: B4966_00580.
2-Methylbut-2-enoyl-CoA <=> (S)-2-Methylbutanoyl-CoA. (S)-2-Methylbutanoyl-CoA + Acceptor <=> 2-Methylbut-2-enoyl-CoA + Reduced acceptor (R03172, EC 1.3.8.1). Catalysed by butyryl-CoA dehydrogenase: B4966_01475.
3-(3-Hydroxyphenyl)propanoic acid <=> 3-(2,3-Dihydroxyphenyl)propanoate. 3-(3-Hydroxyphenyl)propanoic acid + Oxygen + NADH + H+ <=> 3-(2,3-Dihydroxyphenyl)propanoate + H2O + NAD+ (R06786, EC 1.14.13.127). Catalysed by 3-(3-hydroxy-phenyl)propionate hydroxylase: B4966_14540.
5-Hydroxyindoleacetaldehyde <=> 5-Hydroxyindoleacetate. 5-Hydroxyindoleacetaldehyde + NAD+ + H2O <=> 5-Hydroxyindoleacetate + H+ + NADH (R04903, EC 1.2.1.3). Catalysed by aldehyde dehydrogenase (NAD+): B4966_03365.
L-Selenocysteine <=> L-Selenocystathionine. O-Phosphorylhomoserine + L-Selenocysteine <=> L-Selenocystathionine + Orthophosphate (R04944, EC 2.5.1.48). Catalysed by cystathionine gamma-synthase: B4966_06020.
L-Selenocystathionine <=> Selenohomocysteine. L-Selenocystathionine + H2O <=> Selenohomocysteine + Ammonia + Pyruvate (R04941, EC 4.4.1.13). Catalysed by cysteine-S-conjugate beta-lyase: B4966_02435.
Selenohomocysteine <=> L-Selenomethionine. Selenohomocysteine + 5-Methyltetrahydropteroyltri-L-glutamate <=> L-Selenomethionine + Tetrahydropteroyltri-L-glutamate (R09365, EC 2.1.1.13). Catalysed by 5-methyltetrahydrofolate--homocysteine methyltransferase: B4966_14790.
L-Selenomethionine <=> Selenomethionyl-tRNA(Met). ATP + L-Selenomethionine + tRNA(Met) <=> AMP + Diphosphate + Selenomethionyl-tRNA(Met) (R04773, EC 6.1.1.10). Catalysed by methionyl-tRNA synthetase: B4966_10960.
L-Selenocysteine <=> L-Selenocystathionine. O-Succinyl-L-homoserine + L-Selenocysteine <=> L-Selenocystathionine + Succinate (R04946, EC 2.5.1.48). Catalysed by cystathionine gamma-synthase: B4966_06020.
Guanosine 3'-phosphate <=> Guanosine. Guanosine 3'-phosphate + H2O <=> Guanosine + Orthophosphate (R02148, EC 3.1.3.6). Catalysed by 5'/3'-nucleotidase: B4966_09900.
Ethanol <=> Acetaldehyde. Ethanol + 2 Ferricytochrome c <=> 2 Ferrocytochrome c + Acetaldehyde + 2 H+ (R05198, EC 1.1.2.8). Catalysed by alcohol dehydrogenase (cytochrome c): B4966_08200.
trans-3-Chloroacrylic acid <=> trans-3-Chloroallyl aldehyde. trans-3-Chloroallyl aldehyde + H2O <=> trans-3-Chloroacrylic acid + 2 H+ (R05237, EC 1.2.1.3). Catalysed by aldehyde dehydrogenase (NAD+): B4966_03365.
cis-3-Chloroacrylic acid <=> cis-3-Chloroallyl aldehyde. cis-3-Chloroallyl aldehyde + H2O <=> cis-3-Chloroacrylic acid + 2 H+ (R05238, EC 1.2.1.3). Catalysed by aldehyde dehydrogenase (NAD+): B4966_03365.
Chloroacetic acid <=> Chloroacetaldehyde. Chloroacetaldehyde + NAD+ + H2O <=> Chloroacetic acid + NADH + H+ (R05286, EC 1.2.1.3). Catalysed by aldehyde dehydrogenase (NAD+): B4966_03365.
Chloroacetaldehyde <=> 2-Chloroethanol. 2-Chloroethanol + 2 Ferricytochrome c <=> Chloroacetaldehyde + 2 Ferrocytochrome c + 2 H+ (R05285, EC 1.1.2.8). Catalysed by alcohol dehydrogenase (cytochrome c): B4966_08200.
Cobalt-precorrin 3 <=> Cobalt-precorrin 4. Cobalt-precorrin 3 + S-Adenosyl-L-methionine <=> Cobalt-precorrin 4 + S-Adenosyl-L-homocysteine (R05809, EC 2.1.1.131). Catalysed by precorrin-3B C17-methyltransferase / cobalt-factor III methyltransferase: B4966_14500.
(S)-2-Aminobutanoate <=> 2-Oxobutanoate. (S)-2-Aminobutanoate + 2-Oxoglutarate <=> 2-Oxobutanoate + L-Glutamate (R10991, EC 2.6.1.42). Catalysed by branched-chain amino acid aminotransferase: B4966_03440.
(S)-2-Aminobutanoate <=> gamma-L-Glutamyl-L-2-aminobutyrate. ATP + L-Glutamate + (S)-2-Aminobutanoate <=> ADP + Orthophosphate + gamma-L-Glutamyl-L-2-aminobutyrate (R10993, EC 6.3.2.2). Catalysed by glutamate---cysteine ligase: B4966_14890.
gamma-L-Glutamyl-L-2-aminobutyrate <=> Ophthalmate. ATP + gamma-L-Glutamyl-L-2-aminobutyrate + Glycine <=> ADP + Orthophosphate + Ophthalmate (R10994, EC 6.3.2.3). Catalysed by glutathione synthase: B4966_14885.
H. pylori KDO2-lipid IVA <=> Stearoyl-KDO2-lipid IVA. Octadecanoyl-[acyl-carrier protein] + H. pylori KDO2-lipid IVA <=> Stearoyl-KDO2-lipid IVA + Acyl-carrier protein (R12193, EC 2.3.1.-). Catalysed by Kdo2-lipid IVA lauroyltransferase/acyltransferase: B4966_01700, B4966_01705.
Acyl-[acyl-carrier protein] <=> Acyl phosphate. Acyl-[acyl-carrier protein] + Orthophosphate <=> Acyl phosphate + Acyl-carrier protein (R12240, EC 2.3.1.274). Catalysed by phosphate acyltransferase: B4966_05860.
Acyl-[acyl-carrier protein] + Malonyl-[acyl-carrier protein] <=> 3-Oxoacyl-[acyl-carrier protein] + CO2 + Acyl-carrier protein (R02768, EC 2.3.1.179). Catalysed by 3-oxoacyl-[acyl-carrier-protein] synthase II: B4966_05885.

Other genes on the map
B4966_10925: cytochrome-c oxidase, cbb3-type subunit I [K00404; EC 7.1.1.9]
B4966_10920: cytochrome-c oxidase, cbb3-type subunit II [K00405]
B4966_10910: cytochrome-c oxidase, cbb3-type subunit III [K00406]
B4966_10915: cbb3-type cytochrome C oxidase subunit 3 [K00407]
B4966_03200: ubiquinol-cytochrome c reductase iron-sulfur subunit [K00411; EC 7.1.1.8]
B4966_09150: ubiquinol-cytochrome c reductase iron-sulfur subunit [K00411; EC 7.1.1.8]
B4966_03205: cytochrome b [K00412]
B4966_03210: cytochrome c1 [K00413]
B4966_09125: cyd operon protein YbgT [K00424; EC 7.1.1.7]
B4966_09160: acyl-CoA desaturase [K00507; EC 1.14.19.1]
B4966_13890: F0F1 ATP synthase subunit A [K02108]
B4966_13880: F0F1 ATP synthase subunit B [K02109]
B4966_13885: ATP synthase subunit C [K02110]
B4966_13870: F0F1 ATP synthase subunit alpha [K02111; EC 7.1.2.2, 7.2.2.1]
B4966_13860: F0F1 ATP synthase subunit beta [K02112; EC 7.1.2.2, 7.2.2.1]
B4966_13875: F0F1 ATP synthase subunit delta [K02113]
B4966_13855: F0F1 ATP synthase subunit epsilon [K02114]
B4966_13865: F0F1 ATP synthase subunit gamma [K02115]
B4966_01905: cytochrome c oxidase assembly protein [K02258]
B4966_01910: cytochrome c oxidase subunit I [K02274; EC 7.1.1.9]
B4966_01915: cytochrome c oxidase subunit II [K02275; EC 7.1.1.9]
B4966_01895: cytochrome c oxidase subunit 3 [K02276; EC 7.1.1.9]
B4966_09430: plastocyanin [K02638]
B4966_13430: lipopolysaccharide heptosyltransferase [K02841; EC 2.4.99.23]
B4966_13435: hypothetical protein [K02847; EC 2.4.99.26]
B4966_12645: cell division protein [K03587; EC 3.4.16.4]
B4966_13040: monofunctional biosynthetic peptidoglycan transglycosylase [K03814; EC 2.4.99.28]
B4966_00740: penicillin-binding protein [K05366; EC 2.4.99.28, 3.4.16.4]
B4966_00280: penicillin-binding protein 2 [K05515; EC 3.4.16.4]
B4966_00265: peptidase [K07258; EC 3.4.16.4]
B4966_00705: D-alanyl-D-alanine carboxypeptidase/D-alanyl-D-alanine-endopeptidase [K07259; EC 3.4.16.4, 3.4.21.-]
B4966_02480: cytochrome C' [K08738]
B4966_08170: chemotaxis protein [K08738]
B4966_01320: sterol-binding protein [K24843]

This pathway is Metabolic pathways - Rhodocyclaceae bacterium Thauera-like.
KEGG pathway rbh01100

Modules complete in this genome
Valine/isoleucine biosynthesis, pyruvate => valine / 2-oxobutanoate => isoleucine (M00019)
Cysteine biosynthesis, serine => cysteine (M00021)
Shikimate pathway, phosphoenolpyruvate + erythrose-4P => chorismate (M00022)
Tryptophan biosynthesis, chorismate => tryptophan (M00023)
Phenylalanine biosynthesis, chorismate => phenylpyruvate => phenylalanine (M00024)
Tyrosine biosynthesis, chorismate => HPP => tyrosine (M00025)
Histidine biosynthesis, PRPP => histidine (M00026)
Ornithine biosynthesis, glutamate => ornithine (M00028)
De novo purine biosynthesis, PRPP + glutamine => IMP (M00048)
Adenine ribonucleotide biosynthesis, IMP => ADP,ATP (M00049)
Guanine ribonucleotide biosynthesis, IMP => GDP,GTP (M00050)
Pyrimidine ribonucleotide biosynthesis, UMP => UDP/UTP,CDP/CTP (M00052)
Cytochrome c oxidase, cbb3-type (M00156)
Deoxyribonucleotide biosynthesis, ADP/GDP/CDP/UDP => dATP/dGTP/dCTP/dUTP (M00053)
beta-Oxidation, acyl-CoA synthesis (M00086)
CMP-KDO biosynthesis, ribulose-5P => CMP-KDO (M00063)
Cytochrome bd ubiquinol oxidase (M00153)
NADH:quinone oxidoreductase, prokaryotes (M00144)
Succinate dehydrogenase, prokaryotes (M00149)
Citrate cycle, first carbon oxidation, oxaloacetate => 2-oxoglutarate (M00010)
Citrate cycle, second carbon oxidation, 2-oxoglutarate => oxaloacetate (M00011)
Glyoxylate cycle (M00012)
Glycolysis, core module involving three-carbon compounds (M00002)
Gluconeogenesis, oxaloacetate => fructose-6P (M00003)
PRPP biosynthesis, ribose-5P => PRPP (M00005)
NAD biosynthesis, aspartate => quinolinate => NAD (M00115)
Ubiquinone biosynthesis, prokaryotes, chorismate (+ polyprenyl-PP) => ubiquinol (M00117)
Glutathione biosynthesis, glutamate => glutathione (M00118)
Pentose phosphate pathway, non-oxidative phase, fructose-6P => ribose-5P (M00007)
Citrate cycle (TCA cycle, Krebs cycle) (M00009)
Proline biosynthesis, glutamate => proline (M00015)
Lysine biosynthesis, succinyl-DAP pathway, aspartate => lysine (M00016)
Methionine biosynthesis, aspartate => homoserine => methionine (M00017)
Threonine biosynthesis, aspartate => homoserine => threonine (M00018)
Coenzyme A biosynthesis, pantothenate => CoA (M00120)
Heme biosynthesis, plants and bacteria, glutamate => heme (M00121)
Cobalamin biosynthesis, cobyrinate a,c-diamide => cobalamin (M00122)
Assimilatory sulfate reduction, sulfate => H2S (M00176)
Denitrification, nitrate => nitrogen (M00529)
Cytochrome bc1 complex respiratory unit (M00151)
Cytochrome c oxidase, prokaryotes (M00155)
Glycine cleavage system (M00621)
Assimilatory nitrate reduction, nitrate => ammonia (M00531)
Isoleucine biosynthesis, threonine => 2-oxobutanoate => isoleucine (M00570)
F-type ATPase, prokaryotes and chloroplasts (M00157)
Phosphate acetyltransferase-acetate kinase pathway, acetyl-CoA => acetate (M00579)
Leucine biosynthesis, 2-oxoisovalerate => 2-oxoisocaproate (M00432)
Fatty acid biosynthesis, initiation (M00082)
CAM (Crassulacean acid metabolism), dark (M00168)
Pyruvate oxidation, pyruvate => acetyl-CoA (M00307)
beta-Oxidation (M00087)
Phosphatidylethanolamine (PE) biosynthesis, PA => PS => PE (M00093)
Nitrogen fixation, nitrogen => ammonia (M00175)
Arginine biosynthesis, ornithine => arginine (M00844)
dTDP-L-Rha biosynthesis, Glc-1P => dTDP-L-Rha (M00793)
Lipoic acid biosynthesis, plants and bacteria, octanoyl-ACP => dihydrolipoyl-E2/H (M00881)
Molybdenum cofactor biosynthesis, GTP => molybdenum cofactor (M00880)
Pyrimidine deoxyribonucleotide biosynthesis, UDP => dTTP (M00938)
Proline degradation, proline => glutamate (M00970)
UDP-GlcNAc biosynthesis, prokaryotes, Fru-6P => UDP-GlcNAc (M00909)
Ubiquinone biosynthesis, O2-independent, prokaryotes, chorismate (+ polyprenyl-PP) => ubiquinol (M00989)
UDP-MurNAc biosynthesis, Fru-6P => UDP-MurNAc (M00995)
PreQ1 biosynthesis, GTP => 7-Aminomethyl-7-deazaguanine (M00988)
UDP-GlcA/GalA biosynthesis, UDP-Glc => UDP-GlcA => UDP-GalA (M00999)
Sulfide oxidation, sulfide => sulfur (M00985)
GDP-Man biosynthesis, Fru-6P => GDP-Man (M01000)

Related pathways
Glycolysis / Gluconeogenesis; Citrate cycle (TCA cycle); Pentose phosphate pathway; Pentose and glucuronate interconversions; Fructose and mannose metabolism; Galactose metabolism; Ascorbate and aldarate metabolism; Fatty acid biosynthesis; Fatty acid degradation; Ubiquinone and other terpenoid-quinone biosynthesis; Oxidative phosphorylation; Arginine biosynthesis; Purine metabolism; Pyrimidine metabolism; Alanine, aspartate and glutamate metabolism; Glycine, serine and threonine metabolism; Monobactam biosynthesis; Cysteine and methionine metabolism; Valine, leucine and isoleucine degradation; Valine, leucine and isoleucine biosynthesis; Lysine biosynthesis; Lysine degradation; Arginine and proline metabolism; Carbapenem biosynthesis; Histidine metabolism; Tyrosine metabolism; Phenylalanine metabolism; Benzoate degradation; Tryptophan metabolism; Phenylalanine, tyrosine and tryptophan biosynthesis; Novobiocin biosynthesis; beta-Alanine metabolism; Taurine and hypotaurine metabolism; Phosphonate and phosphinate metabolism; Selenocompound metabolism; Cyanoamino acid metabolism; D-Amino acid metabolism; Glutathione metabolism; Starch and sucrose metabolism; Amino sugar and nucleotide sugar metabolism; Streptomycin biosynthesis; Polyketide sugar unit biosynthesis; Acarbose and validamycin biosynthesis; Lipopolysaccharide biosynthesis; O-Antigen nucleotide sugar biosynthesis; Exopolysaccharide biosynthesis; Peptidoglycan biosynthesis; Teichoic acid biosynthesis; Glycerolipid metabolism; Inositol phosphate metabolism; Glycerophospholipid metabolism; alpha-Linolenic acid metabolism; Pyruvate metabolism; Chloroalkane and chloroalkene degradation; Aminobenzoate degradation; Glyoxylate and dicarboxylate metabolism; Nitrotoluene degradation; Propanoate metabolism; Styrene degradation; Butanoate metabolism; C5-Branched dibasic acid metabolism; One carbon pool by folate; Methane metabolism; Carbon fixation by Calvin cycle; Other carbon fixation pathways; Thiamine metabolism; Riboflavin metabolism; Vitamin B6 metabolism; Nicotinate and nicotinamide metabolism; Pantothenate and CoA biosynthesis; Biotin metabolism; Lipoic acid metabolism; Folate biosynthesis; Porphyrin metabolism; Terpenoid backbone biosynthesis; Carotenoid biosynthesis; Pinene, camphor and geraniol degradation; Nitrogen metabolism; Sulfur metabolism; Caprolactam degradation; Biosynthesis of various plant secondary metabolites; Biosynthesis of unsaturated fatty acids
